One subsystem of KBase model GCF_001729485.1, a genome-scale metabolic model of Streptomyces lydicus: 7 reactions and 7 genes.
The model file names no subsystems; reactions are grouped by the subsystem or pathway that their identifiers have in BiGG, VMH, KEGG or MetaCyc, so a group may be only a fragment of its pathway.

- NADP + 5-Methyltetrahydrofolate ⇌ NADPH + H+ + 5-10-Methylenetetrahydrofolate in the cytosol. 5-methyltetrahydrofolate:NADP+ oxidoreductase (EC 1.5.1.20), encoded by SL103_RS08745.
- NADP + 5-10-Methylenetetrahydrofolate ⇌ NADPH + 5-10-Methenyltetrahydrofolate in the cytosol. 5,10-methylenetetrahydrofolate:NADP+ oxidoreductase (EC 1.5.1.5), encoded by SL103_RS14800 and SL103_RS31630.
- H2O + 5-10-Methenyltetrahydrofolate ⇌ H+ + 10-Formyltetrahydrofolate in the cytosol. 5,10-Methenyltetrahydrofolate 5-hydrolase(decyclizing) (EC 3.5.4.9), encoded by SL103_RS14800 and SL103_RS31630.
- NAD + 5-Methyltetrahydrofolate ⇌ NADH + H+ + 5-10-Methylenetetrahydrofolate in the cytosol. 5-methyltetrahydrofolate:NAD+ oxidoreductase (EC 1.5.1.20), encoded by SL103_RS08745.
- ATP + 5-Formyltetrahydrofolate → ADP + Phosphate + 5-10-Methenyltetrahydrofolate in the cytosol. 5-Formyltetrahydrofolate cyclo-ligase (ADP-forming) (EC 6.3.3.2), encoded by SL103_RS03340.
- NADP + Tetrahydrofolate ⇌ NADPH + H+ + Dihydrofolate in the cytosol. 5,6,7,8-Tetrahydrofolate:NADP+ oxidoreductase (EC 1.5.1.3), encoded by SL103_RS23115 and SL103_RS05145 and SL103_RS03545.
- NADP + Dihydrofolate ⇌ NADPH + H+ + Folate in the cytosol. Dihydrofolate:NADP+ oxidoreductase (EC 1.5.1.3), encoded by SL103_RS23115 and SL103_RS05145 and SL103_RS03545.

Genes: SL103_RS08745, SL103_RS14800, SL103_RS31630, SL103_RS03340, SL103_RS23115, SL103_RS05145, SL103_RS03545

Subsystem: One carbon pool by folate